SRR9220606.asm1 (Gibbons-Lab/2021_microbiome_course_data): Pentose phosphate pathway
Organism: an organism or community that the file does not name
15 reactions and 27 genes.
The model file names no subsystems; reactions are grouped by the subsystem or pathway that their identifiers have in BiGG, VMH, KEGG or MetaCyc, so a group may be only a fragment of its pathway.

1. Glucose 6-phosphate dehydrogenase, EC 1.1.1.363, 1.1.1.49
   D-Glucose 6-phosphate + NADP+ <-> 6-phospho-D-glucono-1,5-lactone + H+ + NADPH  (cytosol)
   Genes: k141_45_56

2. 6-phosphogluconolactonase, EC 3.1.1.31
   6-phospho-D-glucono-1,5-lactone + H2O -> 6-Phospho-D-gluconate + H+  (cytosol)
   Genes: k141_12_16 or k141_45_56 or k141_770_117

3. 6-phosphogluconate dehydratase, EC 4.2.1.12
   6-Phospho-D-gluconate -> 2-Dehydro-3-deoxy-D-gluconate 6-phosphate + H2O  (cytosol)
   Genes: k141_385_7 or k141_45_57 or k141_711_26

4. 2-dehydro-3-deoxy-phosphogluconate aldolase, EC 4.1.2.14, 4.1.2.55
   2-Dehydro-3-deoxy-D-gluconate 6-phosphate -> Glyceraldehyde 3-phosphate + Pyruvate  (cytosol)
   Genes: k141_45_58 or k141_832_224

5. Transaldolase, EC 2.2.1.2
   Glyceraldehyde 3-phosphate + Sedoheptulose 7-phosphate <-> D-Erythrose 4-phosphate + D-Fructose 6-phosphate  (cytosol)
   Genes: k141_247_14 or k141_636_2 or k141_813_3 or k141_949_18

6. Sedoheptulose 1,7-bisphosphate D-glyceraldehyde-3-phosphate-lyase, EC 4.1.2.13
   Sedoheptulose 1,7-bisphosphate <-> Dihydroxyacetone phosphate + D-Erythrose 4-phosphate  (cytosol)
   Genes: k141_1044_3 or k141_140_15 or k141_602_41

7. Transketolase, EC 2.2.1.1
   D-Erythrose 4-phosphate + D-Xylulose 5-phosphate <-> D-Fructose 6-phosphate + Glyceraldehyde 3-phosphate  (cytosol)
   Genes: k141_534_98 or k141_949_158 or k141_949_159 or k141_949_17 or (k141_949_158 and k141_949_159)

8. Transketolase, EC 2.2.1.1
   Alpha-D-Ribose 5-phosphate + D-Xylulose 5-phosphate <-> Glyceraldehyde 3-phosphate + Sedoheptulose 7-phosphate  (cytosol)
   Genes: k141_534_98 or k141_949_158 or k141_949_159 or k141_949_17 or (k141_949_158 and k141_949_159)

9. Phosphofructokinase (s7p), EC 2.7.1.11
   ATP + Sedoheptulose 7-phosphate -> ADP + H+ + Sedoheptulose 1,7-bisphosphate  (cytosol)
   Genes: k141_247_40

10. Sedoheptulose-bisphosphatase, EC 3.1.3.11, 3.1.3.37
   H2O + Sedoheptulose 1,7-bisphosphate -> Phosphate + Sedoheptulose 7-phosphate  (cytosol)
   Genes: k141_247_32

11. Phosphogluconate dehydrogenase, EC 1.1.1.351, 1.1.1.44
   6-Phospho-D-gluconate + NADP+ -> CO2 + NADPH + D-Ribulose 5-phosphate  (cytosol)
   Genes: k141_602_30 or k141_949_406

12. Ribulose 5-phosphate 3-epimerase, EC 5.1.3.1
   D-Ribulose 5-phosphate <-> D-Xylulose 5-phosphate  (cytosol)
   Genes: k141_524_42

13. Ribose-5-phosphate isomerase, EC 5.3.1.6
   Alpha-D-Ribose 5-phosphate <-> D-Ribulose 5-phosphate  (cytosol)
   Genes: k141_1044_8 or k141_949_516

14. Glucose 6 phosphate isomerase, EC 5.1.3.15, 5.3.1.9
   D-Glucose 6-phosphate <-> Beta D glucose 6 phosphate  (cytosol)
   Genes: k141_1039_10

15. Beta-D-Glucose-6-phosphate NADP+ 1-oxoreductase, EC 1.1.1.363, 1.1.1.49
   Beta D glucose 6 phosphate + NADP+ -> 6-phospho-D-glucono-1,5-lactone + H+ + NADPH  (cytosol)
   Genes: k141_45_56

Genes: k141_45_58, k141_832_224, k141_385_7, k141_45_57, k141_711_26, k141_1044_3, k141_140_15, k141_602_41, k141_45_56, k141_1039_10, k141_602_30, k141_949_406, k141_247_40, k141_12_16, k141_770_117, k141_524_42, k141_1044_8, k141_949_516, k141_247_32, k141_247_14, k141_636_2, k141_813_3, k141_949_18, k141_534_98, k141_949_158, k141_949_159, k141_949_17